Biosynthesis of secondary metabolites - Blastochloris tepida (part 1 of 3)
KEGG pathway blag01110
Organism: Blastochloris tepida (Prokaryotes > Bacteria > Alphaproteobacteria > Blastochloris)
Projected from a reference pathway through KEGG orthologs, so not all of it need apply to this organism.
Class: Pathway map

Valine/isoleucine biosynthesis, pyruvate => valine / 2-oxobutanoate => isoleucine (module M00019, complete in this genome)
Step 1: Pyruvate <=> (S)-2-Acetolactate. (S)-2-Acetolactate + CO2 <=> 2 Pyruvate (R00226, EC 2.2.1.6). Catalysed by acetolactate synthase I/II/III large subunit: BLTE_00730; acetolactate synthase I/III small subunit: ilvH (BLTE_00740).
Step 2: (S)-2-Acetolactate <=> 3-Hydroxy-3-methyl-2-oxobutanoic acid (R05071, EC 1.1.1.86). Catalysed by ketol-acid reductoisomerase: ilvC (BLTE_00750).
Step 3: 3-Hydroxy-3-methyl-2-oxobutanoic acid <=> (R)-2,3-Dihydroxy-3-methylbutanoate. (R)-2,3-Dihydroxy-3-methylbutanoate + NADP+ <=> 3-Hydroxy-3-methyl-2-oxobutanoic acid + NADPH + H+ (R04440, EC 1.1.1.86). Catalysed by ketol-acid reductoisomerase: ilvC.
* Alternative to steps 2-3: (S)-2-Acetolactate => (R)-2,3-Dihydroxy-3-methylbutanoate. (R)-2,3-Dihydroxy-3-methylbutanoate + NADP+ <=> (S)-2-Acetolactate + NADPH + H+ (R04439, EC 1.1.1.86). Catalysed by ketol-acid reductoisomerase: ilvC.
Step 4: (R)-2,3-Dihydroxy-3-methylbutanoate <=> 3-Methyl-2-oxobutanoic acid. (R)-2,3-Dihydroxy-3-methylbutanoate <=> 3-Methyl-2-oxobutanoic acid + H2O (R04441, EC 4.2.1.9). Catalysed by dihydroxy-acid dehydratase: ilvD1 (BLTE_23720).
Step 5: 3-Methyl-2-oxobutanoic acid <=> L-Valine. L-Valine + 2-Oxoglutarate <=> 3-Methyl-2-oxobutanoic acid + L-Glutamate (R01214, EC 2.6.1.42). Catalysed by branched-chain amino acid aminotransferase: BLTE_03940.
Step 6: New starting compound: 2-Oxobutanoate <=> (S)-2-Aceto-2-hydroxybutanoate. Pyruvate + 2-Oxobutanoate <=> (S)-2-Aceto-2-hydroxybutanoate + CO2 (R08648, EC 2.2.1.6). Catalysed by acetolactate synthase I/II/III large subunit: BLTE_00730; acetolactate synthase I/III small subunit: ilvH.
Step 7: (S)-2-Aceto-2-hydroxybutanoate <=> (R)-3-Hydroxy-3-methyl-2-oxopentanoate (R05069, EC 1.1.1.86). Catalysed by ketol-acid reductoisomerase: ilvC.
Step 8: (R)-3-Hydroxy-3-methyl-2-oxopentanoate <=> (R)-2,3-Dihydroxy-3-methylpentanoate. (R)-2,3-Dihydroxy-3-methylpentanoate + NADP+ <=> (R)-3-Hydroxy-3-methyl-2-oxopentanoate + NADPH + H+ (R05068, EC 1.1.1.86). Catalysed by ketol-acid reductoisomerase: ilvC.
Step 9: (R)-2,3-Dihydroxy-3-methylpentanoate <=> (S)-3-Methyl-2-oxopentanoic acid. (R)-2,3-Dihydroxy-3-methylpentanoate <=> (S)-3-Methyl-2-oxopentanoic acid + H2O (R05070, EC 4.2.1.9). Catalysed by dihydroxy-acid dehydratase: ilvD1.
Step 10: (S)-3-Methyl-2-oxopentanoic acid <=> L-Isoleucine. L-Isoleucine + 2-Oxoglutarate <=> (S)-3-Methyl-2-oxopentanoic acid + L-Glutamate (R02199, EC 2.6.1.42). Catalysed by branched-chain amino acid aminotransferase: BLTE_03940.

Histidine biosynthesis, PRPP => histidine (module M00026, complete in this genome)
Step 1: 5-Phospho-alpha-D-ribose 1-diphosphate <=> 1-(5-Phospho-D-ribosyl)-ATP. 1-(5-Phospho-D-ribosyl)-ATP + Diphosphate <=> ATP + 5-Phospho-alpha-D-ribose 1-diphosphate (R01071, EC 2.4.2.17). Catalysed by ATP phosphoribosyltransferase: hisG (BLTE_01110); ATP phosphoribosyltransferase regulatory subunit: hisZ (BLTE_01120).
Step 2: 1-(5-Phospho-D-ribosyl)-ATP <=> Phosphoribosyl-AMP. 1-(5-Phospho-D-ribosyl)-ATP + H2O <=> Phosphoribosyl-AMP + Diphosphate (R04035, EC 3.6.1.31). Catalysed by phosphoribosyl-ATP pyrophosphohydrolase: hisE2 (BLTE_31560), hisE (BLTE_32330).
Step 3: Phosphoribosyl-AMP <=> 5-(5-Phospho-D-ribosylaminoformimino)-1-(5-phosphoribosyl)-imidazole-4-carboxamide. Phosphoribosyl-AMP + H2O <=> 5-(5-Phospho-D-ribosylaminoformimino)-1-(5-phosphoribosyl)-imidazole-4-carboxamide (R04037, EC 3.5.4.19). Catalysed by phosphoribosyl-AMP cyclohydrolase: hisI (BLTE_18150).
Step 4: 5-(5-Phospho-D-ribosylaminoformimino)-1-(5-phosphoribosyl)-imidazole-4-carboxamide <=> N-(5'-Phospho-D-1'-ribulosylformimino)-5-amino-1-(5''-phospho-D-ribosyl)-4-imidazolecarboxamide (R04640, EC 5.3.1.16). Catalysed by phosphoribosylformimino-5-aminoimidazole carboxamide ribotide isomerase: hisA (BLTE_32350).
Step 5: N-(5'-Phospho-D-1'-ribulosylformimino)-5-amino-1-(5''-phospho-D-ribosyl)-4-imidazolecarboxamide <=> D-erythro-1-(Imidazol-4-yl)glycerol 3-phosphate. N-(5'-Phospho-D-1'-ribulosylformimino)-5-amino-1-(5''-phospho-D-ribosyl)-4-imidazolecarboxamide + L-Glutamine <=> D-erythro-1-(Imidazol-4-yl)glycerol 3-phosphate + 1-(5'-Phosphoribosyl)-5-amino-4-imidazolecarboxamide + L-Glutamate (R04558, EC 4.3.2.10). Catalysed by imidazole glycerol-phosphate synthase subunit HisF: hisF (BLTE_32340); imidazole glycerol-phosphate synthase subunit HisH: hisH (BLTE_32360).
Step 6: D-erythro-1-(Imidazol-4-yl)glycerol 3-phosphate <=> 3-(Imidazol-4-yl)-2-oxopropyl phosphate. D-erythro-1-(Imidazol-4-yl)glycerol 3-phosphate <=> 3-(Imidazol-4-yl)-2-oxopropyl phosphate + H2O (R03457, EC 4.2.1.19). Catalysed by imidazoleglycerol-phosphate dehydratase: hisB (BLTE_32380).
Step 7: 3-(Imidazol-4-yl)-2-oxopropyl phosphate <=> L-Histidinol phosphate. L-Histidinol phosphate + 2-Oxoglutarate <=> 3-(Imidazol-4-yl)-2-oxopropyl phosphate + L-Glutamate (R03243, EC 2.6.1.9). Catalysed by histidinol-phosphate aminotransferase: hisC2 (BLTE_34430).
Step 8: L-Histidinol phosphate <=> L-Histidinol. L-Histidinol phosphate + H2O <=> L-Histidinol + Orthophosphate (R03013, EC 3.1.3.15). Catalysed by histidinol-phosphatase: BLTE_22490.
Step 9: L-Histidinol <=> L-Histidinal. L-Histidinol + NAD+ <=> L-Histidinal + NADH + H+ (R03012, EC 1.1.1.23). Catalysed by histidinol dehydrogenase: hisD1 (BLTE_23680).
Step 10: L-Histidinal <=> L-Histidine. L-Histidinal + H2O + NAD+ <=> L-Histidine + NADH + H+ (R01163, EC 1.1.1.23). Catalysed by histidinol dehydrogenase: hisD1.

C5 isoprenoid biosynthesis, non-mevalonate pathway (module M00096, complete in this genome)
Step 1: D-Glyceraldehyde 3-phosphate + Pyruvate <=> 1-Deoxy-D-xylulose 5-phosphate. Pyruvate + D-Glyceraldehyde 3-phosphate <=> 1-Deoxy-D-xylulose 5-phosphate + CO2 (R05636, EC 2.2.1.7). Catalysed by 1-deoxy-D-xylulose-5-phosphate synthase: dxs (BLTE_24400).
Step 2: 1-Deoxy-D-xylulose 5-phosphate <=> 2-C-Methyl-D-erythritol 4-phosphate. 2-C-Methyl-D-erythritol 4-phosphate + NADP+ <=> 1-Deoxy-D-xylulose 5-phosphate + NADPH + H+ (R05688, EC 1.1.1.267). Catalysed by 1-deoxy-D-xylulose-5-phosphate reductoisomerase: dxr (BLTE_09390).
Step 3: 2-C-Methyl-D-erythritol 4-phosphate <=> 4-(Cytidine 5'-diphospho)-2-C-methyl-D-erythritol. 2-C-Methyl-D-erythritol 4-phosphate + CTP <=> 4-(Cytidine 5'-diphospho)-2-C-methyl-D-erythritol + Diphosphate (R05633, EC 2.7.7.60). Catalysed by 2-C-methyl-D-erythritol 4-phosphate cytidylyltransferase / 2-C-methyl-D-erythritol 2,4-cyclodiphosphate synthase: ispDF (BLTE_18630).
Step 4: 4-(Cytidine 5'-diphospho)-2-C-methyl-D-erythritol <=> 2-Phospho-4-(cytidine 5'-diphospho)-2-C-methyl-D-erythritol. 4-(Cytidine 5'-diphospho)-2-C-methyl-D-erythritol + ATP <=> 2-Phospho-4-(cytidine 5'-diphospho)-2-C-methyl-D-erythritol + ADP (R05634, EC 2.7.1.148). Catalysed by 4-diphosphocytidyl-2-C-methyl-D-erythritol kinase: ispE (BLTE_24530).
Step 5: 2-Phospho-4-(cytidine 5'-diphospho)-2-C-methyl-D-erythritol <=> 2-C-Methyl-D-erythritol 2,4-cyclodiphosphate. 2-Phospho-4-(cytidine 5'-diphospho)-2-C-methyl-D-erythritol <=> 2-C-Methyl-D-erythritol 2,4-cyclodiphosphate + CMP (R05637, EC 4.6.1.12). Catalysed by 2-C-methyl-D-erythritol 4-phosphate cytidylyltransferase / 2-C-methyl-D-erythritol 2,4-cyclodiphosphate synthase: ispDF.
Step 6: 2-C-Methyl-D-erythritol 2,4-cyclodiphosphate <=> 1-Hydroxy-2-methyl-2-butenyl 4-diphosphate. 2-C-Methyl-D-erythritol 2,4-cyclodiphosphate + 2 Reduced ferredoxin <=> 1-Hydroxy-2-methyl-2-butenyl 4-diphosphate + H2O + 2 Oxidized ferredoxin (R08689, EC 1.17.7.1). Catalysed by (E)-4-hydroxy-3-methylbut-2-enyl-diphosphate synthase: ispG (BLTE_34740). Alternatively: 1-Hydroxy-2-methyl-2-butenyl 4-diphosphate + H2O + Oxidized flavodoxin <=> 2-C-Methyl-D-erythritol 2,4-cyclodiphosphate + Reduced flavodoxin (R10859, EC 1.17.7.3). Catalysed by (E)-4-hydroxy-3-methylbut-2-enyl-diphosphate synthase: ispG.
Step 7: 1-Hydroxy-2-methyl-2-butenyl 4-diphosphate <=> Isopentenyl diphosphate. 1-Hydroxy-2-methyl-2-butenyl 4-diphosphate + 2 Reduced ferredoxin + 2 H+ <=> Isopentenyl diphosphate + 2 Oxidized ferredoxin + H2O (R05884, EC 1.17.7.4). Catalysed by 4-hydroxy-3-methylbut-2-en-1-yl diphosphate reductase: ispH (BLTE_02310), ispH1 (BLTE_04560).
Step 8: Isopentenyl diphosphate <=> Dimethylallyl diphosphate (R01123, EC 5.3.3.2). Catalysed by isopentenyl-diphosphate Delta-isomerase: idi (BLTE_22800).

Tryptophan biosynthesis, chorismate => tryptophan (module M00023, complete in this genome)
Step 1: Chorismate <=> Anthranilate. Chorismate + Ammonia <=> Anthranilate + Pyruvate + H2O (R00985, EC 4.1.3.27). Catalysed by anthranilate synthase component I: BLTE_23080; anthranilate synthase component II: BLTE_23110. Alternatively: Chorismate + L-Glutamine <=> Anthranilate + Pyruvate + L-Glutamate (R00986, EC 4.1.3.27). Catalysed by anthranilate synthase component I: BLTE_23080; anthranilate synthase component II: BLTE_23110.
Step 2: Anthranilate <=> N-(5-Phospho-D-ribosyl)anthranilate. N-(5-Phospho-D-ribosyl)anthranilate + Diphosphate <=> Anthranilate + 5-Phospho-alpha-D-ribose 1-diphosphate (R01073, EC 2.4.2.18). Catalysed by anthranilate phosphoribosyltransferase: trpD (BLTE_23120).
Step 3: N-(5-Phospho-D-ribosyl)anthranilate <=> 1-(2-Carboxyphenylamino)-1-deoxy-D-ribulose 5-phosphate (R03509, EC 5.3.1.24). Catalysed by phosphoribosylanthranilate isomerase: trpF (BLTE_29860).
Step 4: 1-(2-Carboxyphenylamino)-1-deoxy-D-ribulose 5-phosphate <=> Indoleglycerol phosphate. 1-(2-Carboxyphenylamino)-1-deoxy-D-ribulose 5-phosphate <=> Indoleglycerol phosphate + CO2 + H2O (R03508, EC 4.1.1.48). Catalysed by indole-3-glycerol phosphate synthase: trpC (BLTE_23130).
Step 5: Indoleglycerol phosphate <=> L-Tryptophan. L-Serine + Indoleglycerol phosphate <=> L-Tryptophan + D-Glyceraldehyde 3-phosphate + H2O (R02722, EC 4.2.1.20). Catalysed by tryptophan synthase alpha chain: trpA (BLTE_29880); tryptophan synthase beta chain: trpB_2 (BLTE_29870); tryptophan synthase beta chain: trpB_1 (BLTE_14390).

Threonine biosynthesis, aspartate => homoserine => threonine (module M00018, complete in this genome)
Step 1: L-Aspartate <=> 4-Phospho-L-aspartate. ATP + L-Aspartate <=> ADP + 4-Phospho-L-aspartate (R00480, EC 2.7.2.4). Catalysed by aspartate kinase: BLTE_00200.
Step 2: 4-Phospho-L-aspartate <=> L-Aspartate 4-semialdehyde. L-Aspartate 4-semialdehyde + Orthophosphate + NADP+ <=> 4-Phospho-L-aspartate + NADPH + H+ (R02291, EC 1.2.1.11). Catalysed by aspartate-semialdehyde dehydrogenase: asd (BLTE_34080).
Step 3: L-Aspartate 4-semialdehyde <=> L-Homoserine. L-Homoserine + NAD+ <=> L-Aspartate 4-semialdehyde + NADH + H+ (R01773, EC 1.1.1.3). Catalysed by homoserine dehydrogenase: hom (BLTE_19380). Alternatively: L-Homoserine + NADP+ <=> L-Aspartate 4-semialdehyde + NADPH + H+ (R01775, EC 1.1.1.3). Catalysed by homoserine dehydrogenase: hom.
Step 4: L-Homoserine <=> O-Phospho-L-homoserine. ATP + L-Homoserine <=> ADP + O-Phospho-L-homoserine (R01771, EC 2.7.1.39). Catalysed by homoserine kinase type II: thrB (BLTE_04550).
Step 5: O-Phospho-L-homoserine <=> L-Threonine. O-Phospho-L-homoserine + H2O <=> L-Threonine + Orthophosphate (R01466, EC 4.2.3.1). Catalysed by threonine synthase: thrC (BLTE_25210).

Lycopene biosynthesis, geranylgeranyl-PP => lycopene (module M00097, complete in this genome)
Step 1: Geranylgeranyl diphosphate <=> Prephytoene diphosphate. 2 Geranylgeranyl diphosphate <=> Diphosphate + Prephytoene diphosphate (R02065, EC 2.5.1.32). Catalysed by 15-cis-phytoene synthase: BLTE_02260, crtB (BLTE_14000).
Step 2: Prephytoene diphosphate <=> 15-cis-Phytoene. Prephytoene diphosphate <=> Diphosphate + 15-cis-Phytoene (R04218, EC 2.5.1.32). Catalysed by 15-cis-phytoene synthase: BLTE_02260, crtB.
Step 3: 15-cis-Phytoene <=> 15,9'-dicis-Phytofluene. Reaction R09653. No gene is listed for this step.
Step 4: 15,9'-dicis-Phytofluene <=> 9,15,9'-tricis-zeta-Carotene. Reaction R09654. No gene is listed for this step.
Step 5: 9,15,9'-tricis-zeta-Carotene <=> 9,9'-dicis-zeta-Carotene. Reaction R09655. No gene is listed for this step.
Step 6: 9,9'-dicis-zeta-Carotene <=> 7,9,9'-tricis-Neurosporene. Reaction R09656. No gene is listed for this step.
Step 7: 7,9,9'-tricis-Neurosporene <=> 7,9,7',9'-tetracis-Lycopene. Reaction R09658. No gene is listed for this step.
Step 8: 7,9,7',9'-tetracis-Lycopene <=> Lycopene. Reaction R07512. No gene is listed for this step.
Step 9: From the product of step 2: 15-cis-Phytoene <=> all-trans-Phytofluene. 15-cis-Phytoene + Acceptor <=> all-trans-Phytofluene + Reduced acceptor (R09692, EC 1.3.99.28, 1.3.99.29, 1.3.99.31). Catalysed by phytoene desaturase: BLTE_02270, BLTE_15820.
Step 10: all-trans-Phytofluene <=> all-trans-zeta-Carotene. all-trans-Phytofluene + Acceptor <=> all-trans-zeta-Carotene + Reduced acceptor (R04787, EC 1.3.99.28, 1.3.99.29, 1.3.99.31). Catalysed by phytoene desaturase: BLTE_02270, BLTE_15820.
Step 11: all-trans-zeta-Carotene <=> all-trans-Neurosporene. all-trans-zeta-Carotene + Reduced acceptor + Oxygen <=> all-trans-Neurosporene + 2 H2O + Acceptor (R04798, EC 1.3.99.26, 1.3.99.28, 1.3.99.31). Catalysed by phytoene desaturase: BLTE_02270, BLTE_15820.
Step 12: all-trans-Neurosporene <=> Lycopene. all-trans-Neurosporene + Reduced acceptor + Oxygen <=> Lycopene + Acceptor + 2 H2O (R04800, EC 1.3.99.26, 1.3.99.31). Catalysed by phytoene desaturase: BLTE_02270, BLTE_15820.

Leucine biosynthesis, 2-oxoisovalerate => 2-oxoisocaproate (module M00432, complete in this genome)
Step 1: 3-Methyl-2-oxobutanoic acid + Acetyl-CoA <=> alpha-Isopropylmalate. alpha-Isopropylmalate + CoA <=> Acetyl-CoA + 3-Methyl-2-oxobutanoic acid + H2O (R01213, EC 2.3.3.13). Catalysed by 2-isopropylmalate synthase: leuA (BLTE_00880), BLTE_11150.
Step 2: alpha-Isopropylmalate <=> (2R,3S)-3-Isopropylmalate. alpha-Isopropylmalate <=> 2-Isopropylmaleate + H2O (R03968, EC 4.2.1.33). Catalysed by 3-isopropylmalate/(R)-2-methylmalate dehydratase large subunit: leuC2 (BLTE_34770); 3-isopropylmalate/(R)-2-methylmalate dehydratase small subunit: leuD (BLTE_33430). Then: (2R,3S)-3-Isopropylmalate <=> 2-Isopropylmaleate + H2O (R04001, EC 4.2.1.33). Catalysed by 3-isopropylmalate/(R)-2-methylmalate dehydratase large subunit: leuC2; 3-isopropylmalate/(R)-2-methylmalate dehydratase small subunit: leuD.
Step 3: (2R,3S)-3-Isopropylmalate => 4-Methyl-2-oxopentanoate. (2R,3S)-3-Isopropylmalate + NAD+ <=> (2S)-2-Isopropyl-3-oxosuccinate + NADH + H+ (R04426, EC 1.1.1.85). Catalysed by 3-isopropylmalate dehydrogenase: leuB2 (BLTE_34110). Then: 4-Methyl-2-oxopentanoate + CO2 <=> (2S)-2-Isopropyl-3-oxosuccinate (R01652). Non-enzymatic.

dTDP-L-Rha biosynthesis, Glc-1P => dTDP-L-Rha (module M00793, complete in this genome)
Step 1: D-Glucose 1-phosphate <=> dTDP-glucose. dTTP + D-Glucose 1-phosphate <=> Diphosphate + dTDP-glucose (R02328, EC 2.7.7.24). Catalysed by glucose-1-phosphate thymidylyltransferase: rmlA (BLTE_21320).
Step 2: dTDP-glucose <=> dTDP-4-oxo-6-deoxy-D-glucose. dTDP-glucose <=> dTDP-4-oxo-6-deoxy-D-glucose + H2O (R06513, EC 4.2.1.46). Catalysed by dTDP-glucose 4,6-dehydratase: rffG (BLTE_24730).
Step 3: dTDP-4-oxo-6-deoxy-D-glucose <=> dTDP-4-dehydro-beta-L-rhamnose (R06514, EC 5.1.3.13). Catalysed by dTDP-4-dehydrorhamnose 3,5-epimerase: rfbC (BLTE_13780).
Step 4: dTDP-4-dehydro-beta-L-rhamnose <=> dTDP-L-rhamnose. dTDP-L-rhamnose + NADP+ <=> dTDP-4-dehydro-beta-L-rhamnose + NADPH + H+ (R02777, EC 1.1.1.133). Catalysed by dTDP-4-dehydrorhamnose reductase: BLTE_13790.

C10-C20 isoprenoid biosynthesis, bacteria (module M00364, complete in this genome)
Step 1: Dimethylallyl diphosphate + Isopentenyl diphosphate <=> Geranyl diphosphate. Dimethylallyl diphosphate + Isopentenyl diphosphate <=> Diphosphate + Geranyl diphosphate (R01658, EC 2.5.1.1). Catalysed by farnesyl diphosphate synthase: ispA (BLTE_34710); geranylgeranyl diphosphate synthase, type II: BLTE_02330.
Step 2: Geranyl diphosphate + Isopentenyl diphosphate <=> trans,trans-Farnesyl diphosphate. Geranyl diphosphate + Isopentenyl diphosphate <=> Diphosphate + trans,trans-Farnesyl diphosphate (R02003, EC 2.5.1.10). Catalysed by farnesyl diphosphate synthase: ispA; geranylgeranyl diphosphate synthase, type II: BLTE_02330.
Step 3: trans,trans-Farnesyl diphosphate + Isopentenyl diphosphate <=> Geranylgeranyl diphosphate. trans,trans-Farnesyl diphosphate + Isopentenyl diphosphate <=> Diphosphate + Geranylgeranyl diphosphate (R02061, EC 2.5.1.29). Catalysed by geranylgeranyl diphosphate synthase, type II: BLTE_02330.

Cysteine biosynthesis, serine => cysteine (module M00021, complete in this genome)
Step 1: L-Serine <=> O-Acetyl-L-serine. L-Serine + Acetyl-CoA <=> O-Acetyl-L-serine + CoA (R00586, EC 2.3.1.30). Catalysed by serine O-acetyltransferase: cysE_1 (BLTE_08630), cysE_2 (BLTE_13680).
Step 2: O-Acetyl-L-serine + Hydrogen sulfide <=> L-Cysteine. O-Acetyl-L-serine + Hydrogen sulfide <=> L-Cysteine + Acetate (R00897, EC 2.5.1.47). Catalysed by cysteine synthase: cysK2 (BLTE_08620), cysK (BLTE_31820).

Riboflavin biosynthesis, plants and bacteria, GTP => riboflavin/FMN/FAD (module M00125, partly present)
Step 1: GTP <=> 2,5-Diamino-6-(5-phospho-D-ribosylamino)pyrimidin-4(3H)-one. GTP + 4 H2O <=> Formate + 2,5-Diamino-6-(5-phospho-D-ribosylamino)pyrimidin-4(3H)-one + 2 Orthophosphate (R00425, EC 3.5.4.25). Catalysed by GTP cyclohydrolase II: ribA (BLTE_01310); 3,4-dihydroxy 2-butanone 4-phosphate synthase / GTP cyclohydrolase II: ribB (BLTE_24470).
Step 2: 2,5-Diamino-6-(5-phospho-D-ribosylamino)pyrimidin-4(3H)-one <=> 5-Amino-6-(5'-phosphoribosylamino)uracil. 2,5-Diamino-6-(5-phospho-D-ribosylamino)pyrimidin-4(3H)-one + H2O <=> 5-Amino-6-(5'-phosphoribosylamino)uracil + Ammonia (R03459, EC 3.5.4.26). Catalysed by diaminohydroxyphosphoribosylaminopyrimidine deaminase / 5-amino-6-(5-phosphoribosylamino)uracil reductase: ribD (BLTE_21220).
Step 3: 5-Amino-6-(5'-phosphoribosylamino)uracil <=> 5-Amino-6-(5'-phospho-D-ribitylamino)uracil. 5-Amino-6-(5'-phospho-D-ribitylamino)uracil + NADP+ <=> 5-Amino-6-(5'-phosphoribosylamino)uracil + NADPH + H+ (R03458, EC 1.1.1.193). Catalysed by diaminohydroxyphosphoribosylaminopyrimidine deaminase / 5-amino-6-(5-phosphoribosylamino)uracil reductase: ribD.
Step 4: 5-Amino-6-(5'-phospho-D-ribitylamino)uracil <=> 5-Amino-6-(1-D-ribitylamino)uracil. Reaction R07280. No gene is listed for this step.
Step 5: New starting compound: D-Ribulose 5-phosphate <=> L-3,4-Dihydroxybutan-2-one 4-phosphate. D-Ribulose 5-phosphate <=> L-3,4-Dihydroxybutan-2-one 4-phosphate + Formate (R07281, EC 4.1.99.12). Catalysed by 3,4-dihydroxy 2-butanone 4-phosphate synthase / GTP cyclohydrolase II: ribB.
Step 6: 5-Amino-6-(1-D-ribitylamino)uracil + L-3,4-Dihydroxybutan-2-one 4-phosphate <=> 6,7-Dimethyl-8-(D-ribityl)lumazine. 5-Amino-6-(1-D-ribitylamino)uracil + L-3,4-Dihydroxybutan-2-one 4-phosphate <=> 6,7-Dimethyl-8-(D-ribityl)lumazine + 2 H2O + Orthophosphate (R04457, EC 2.5.1.78). Catalysed by 6,7-dimethyl-8-ribityllumazine synthase: ribH1 (BLTE_21240).
Step 7: 6,7-Dimethyl-8-(D-ribityl)lumazine <=> Riboflavin. 2 6,7-Dimethyl-8-(D-ribityl)lumazine <=> Riboflavin + 5-Amino-6-(1-D-ribitylamino)uracil (R00066, EC 2.5.1.9). Catalysed by riboflavin synthase: ribE (BLTE_21230).
Step 8: Riboflavin <=> FMN. ATP + Riboflavin <=> ADP + FMN (R00549, EC 2.7.1.26). Catalysed by riboflavin kinase / FMN adenylyltransferase: ribF (BLTE_01600).
Step 9: FMN <=> FAD. ATP + FMN <=> Diphosphate + FAD (R00161, EC 2.7.7.2). Catalysed by riboflavin kinase / FMN adenylyltransferase: ribF.

Heme biosynthesis, plants and bacteria, glutamate => heme (module M00121, partly present)
Step 1: L-Glutamate <=> L-Glutamyl-tRNA(Glu). tRNA(Glu) + L-Glutamate + ATP <=> L-Glutamyl-tRNA(Glu) + Diphosphate + AMP (R05578, EC 6.1.1.17). Catalysed by glutamyl-tRNA synthetase: gltX_1 (BLTE_16040).
Step 2: L-Glutamyl-tRNA(Glu) <=> (S)-4-Amino-5-oxopentanoate. Reaction R04109. No gene is listed for this step.
Step 3: (S)-4-Amino-5-oxopentanoate <=> 5-Aminolevulinate. Reaction R02272. No gene is listed for this step.
Step 4: 5-Aminolevulinate <=> Porphobilinogen. 2 5-Aminolevulinate <=> Porphobilinogen + 2 H2O (R00036, EC 4.2.1.24). Catalysed by porphobilinogen synthase: hemB (BLTE_19110).
Step 5: Porphobilinogen <=> Hydroxymethylbilane. 4 Porphobilinogen + H2O <=> Hydroxymethylbilane + 4 Ammonia (R00084, EC 2.5.1.61). Catalysed by hydroxymethylbilane synthase: hemC (BLTE_33820).
Step 6: Hydroxymethylbilane <=> Uroporphyrinogen III. Reaction R03165. No gene is listed for this step.
Step 7: Uroporphyrinogen III <=> Coproporphyrinogen III. Uroporphyrinogen III <=> Coproporphyrinogen III + 4 CO2 (R03197, EC 4.1.1.37). Catalysed by uroporphyrinogen decarboxylase: hemE (BLTE_32510).
Step 8: Coproporphyrinogen III <=> Protoporphyrinogen IX. Coproporphyrinogen III + Oxygen <=> Protoporphyrinogen IX + 2 CO2 + 2 H2O (R03220, EC 1.3.3.3). Catalysed by coproporphyrinogen III oxidase: hemF (BLTE_04250). Alternatively: Coproporphyrinogen III + 2 S-Adenosyl-L-methionine <=> Protoporphyrinogen IX + 2 CO2 + 2 L-Methionine + 2 5'-Deoxyadenosine (R06895, EC 1.3.98.3). Catalysed by oxygen-independent coproporphyrinogen III oxidase: BLTE_28410.
Step 9: Protoporphyrinogen IX => Protoporphyrin. Protoporphyrinogen IX + 3 Quinone <=> Protoporphyrin + 3 Hydroquinone (R09489, EC 1.3.5.3). Catalysed by menaquinone-dependent protoporphyrinogen oxidase: hemG (BLTE_12840). Alternatively: Protoporphyrinogen IX + 3 Acceptor <=> Protoporphyrin + 3 Reduced acceptor (R12605, EC 1.3.99.-). Catalysed by protoporphyrinogen IX oxidase: BLTE_32520.
Step 10: Protoporphyrin <=> Heme. Protoporphyrin + Fe2+ <=> Heme + 2 H+ (R00310, EC 4.98.1.1). Catalysed by protoporphyrin/coproporphyrin ferrochelatase: hemH (BLTE_23870).

Lysine biosynthesis, DAP aminotransferase pathway, aspartate => lysine (module M00527, partly present)
Step 1: L-Aspartate <=> 4-Phospho-L-aspartate. Reaction R00480 (BLTE_00200), as in step 1 of module M00018.
Step 2: 4-Phospho-L-aspartate <=> L-Aspartate 4-semialdehyde. Reaction R02291 (asd), as in step 2 of module M00018.
Step 3: L-Aspartate 4-semialdehyde <=> (2S,4S)-4-Hydroxy-2,3,4,5-tetrahydrodipicolinate. L-Aspartate 4-semialdehyde + Pyruvate <=> (2S,4S)-4-Hydroxy-2,3,4,5-tetrahydrodipicolinate + H2O (R10147, EC 4.3.3.7). Catalysed by 4-hydroxy-tetrahydrodipicolinate synthase: dapA (BLTE_23300).
Step 4: (2S,4S)-4-Hydroxy-2,3,4,5-tetrahydrodipicolinate <=> 2,3,4,5-Tetrahydrodipicolinate. 2,3,4,5-Tetrahydrodipicolinate + NAD+ + H2O <=> (2S,4S)-4-Hydroxy-2,3,4,5-tetrahydrodipicolinate + NADH + H+ (R04198, EC 1.17.1.8). Catalysed by 4-hydroxy-tetrahydrodipicolinate reductase: dapB (BLTE_29170). Alternatively: 2,3,4,5-Tetrahydrodipicolinate + NADP+ + H2O <=> (2S,4S)-4-Hydroxy-2,3,4,5-tetrahydrodipicolinate + NADPH + H+ (R04199, EC 1.17.1.8). Catalysed by 4-hydroxy-tetrahydrodipicolinate reductase: dapB.
Step 5: 2,3,4,5-Tetrahydrodipicolinate <=> LL-2,6-Diaminoheptanedioate. Reaction R07613. No gene is listed for this step.
Step 6: LL-2,6-Diaminoheptanedioate <=> meso-2,6-Diaminoheptanedioate (R02735, EC 5.1.1.7). Catalysed by diaminopimelate epimerase: dapF (BLTE_32920).
Step 7: meso-2,6-Diaminoheptanedioate <=> L-Lysine. meso-2,6-Diaminoheptanedioate <=> L-Lysine + CO2 (R00451, EC 4.1.1.20). Catalysed by diaminopimelate decarboxylase: lysA (BLTE_34580).

Menaquinone biosynthesis, chorismate (+ polyprenyl-PP) => menaquinol (module M00116, partly present)
Step 1: Chorismate <=> Isochorismate (R01717, EC 5.4.4.2). Catalysed by menaquinone-specific isochorismate synthase: BLTE_27360.
Step 2: Isochorismate <=> 2-Succinyl-5-enolpyruvyl-6-hydroxy-3-cyclohexene-1-carboxylate. Isochorismate + 2-Oxoglutarate <=> 2-Succinyl-5-enolpyruvyl-6-hydroxy-3-cyclohexene-1-carboxylate + CO2 (R08165, EC 2.2.1.9). Catalysed by 2-succinyl-5-enolpyruvyl-6-hydroxy-3-cyclohexene-1-carboxylate synthase: menD (BLTE_27370).
Step 3: 2-Succinyl-5-enolpyruvyl-6-hydroxy-3-cyclohexene-1-carboxylate <=> (1R,6R)-6-Hydroxy-2-succinylcyclohexa-2,4-diene-1-carboxylate. 2-Succinyl-5-enolpyruvyl-6-hydroxy-3-cyclohexene-1-carboxylate <=> (1R,6R)-6-Hydroxy-2-succinylcyclohexa-2,4-diene-1-carboxylate + Pyruvate (R08166, EC 4.2.99.20). Catalysed by 2-succinyl-6-hydroxy-2,4-cyclohexadiene-1-carboxylate synthase: menH (BLTE_27380).
Step 4: (1R,6R)-6-Hydroxy-2-succinylcyclohexa-2,4-diene-1-carboxylate <=> 2-Succinylbenzoate. Reaction R04031. No gene is listed for this step.
Step 5: 2-Succinylbenzoate <=> 2-Succinylbenzoyl-CoA. ATP + 2-Succinylbenzoate + CoA <=> AMP + Diphosphate + 2-Succinylbenzoyl-CoA (R04030, EC 6.2.1.26). Catalysed by o-succinylbenzoate---CoA ligase: menE (BLTE_27410).
Step 6: 2-Succinylbenzoyl-CoA <=> 1,4-Dihydroxy-2-naphthoyl-CoA. 2-Succinylbenzoyl-CoA <=> 1,4-Dihydroxy-2-naphthoyl-CoA + H2O (R07263, EC 4.1.3.36). Catalysed by naphthoate synthase: menB (BLTE_27390).
Step 7: 1,4-Dihydroxy-2-naphthoyl-CoA <=> 1,4-Dihydroxy-2-naphthoate. Reaction R07262. No gene is listed for this step.
Step 8: 1,4-Dihydroxy-2-naphthoate + all-trans-Polyprenyl diphosphate <=> Demethylmenaquinol. all-trans-Polyprenyl diphosphate + 1,4-Dihydroxy-2-naphthoate <=> Demethylmenaquinol + Diphosphate + CO2 (R10757, EC 2.5.1.74). Catalysed by 1,4-dihydroxy-2-naphthoate polyprenyltransferase: menA (BLTE_01990).
Step 9: Demethylmenaquinol <=> Menaquinol. Demethylmenaquinol + S-Adenosyl-L-methionine <=> Menaquinol + S-Adenosyl-L-homocysteine (R09736, EC 2.1.1.163). Catalysed by demethylmenaquinone methyltransferase / 2-methoxy-6-polyprenyl-1,4-benzoquinol methylase: ubiE_1 (BLTE_01440), ubiE_2 (BLTE_29280).

Ubiquinone biosynthesis, O2-independent, prokaryotes, chorismate (+ polyprenyl-PP) => ubiquinol (module M00989, partly present)
Step 1: Chorismate <=> 4-Hydroxybenzoate. Reaction R01302. No gene is listed for this step.
Step 2: 4-Hydroxybenzoate + all-trans-Polyprenyl diphosphate <=> 4-Hydroxy-3-polyprenylbenzoate. all-trans-Polyprenyl diphosphate + 4-Hydroxybenzoate <=> 4-Hydroxy-3-polyprenylbenzoate + Diphosphate (R05000, EC 2.5.1.39). Catalysed by 4-hydroxybenzoate polyprenyltransferase: ubiA (BLTE_23510).
Step 3: 4-Hydroxy-3-polyprenylbenzoate <=> 2-Polyprenylphenol. 2-Polyprenylphenol + CO2 <=> 4-Hydroxy-3-polyprenylbenzoate (R04985, EC 4.1.1.98). Catalysed by 4-hydroxy-3-polyprenylbenzoate decarboxylase: BLTE_28610; flavin prenyltransferase: ubiX (BLTE_22760).
Step 4: 2-Polyprenylphenol <=> 2-Polyprenyl-6-hydroxyphenol. 2-Polyprenylphenol + Prephenate + Acceptor <=> 2-Polyprenyl-6-hydroxyphenol + Phenylpyruvate + CO2 + Reduced acceptor (R13439, EC 1.97.1.15). Catalysed by 2-(all-trans-polyprenyl)phenol 6-hydroxylase (prephenate) UbiU: BLTE_28630; 2-(all-trans-polyprenyl)phenol 6-hydroxylase (prephenate) UbiV: BLTE_28640.
Step 5: 2-Polyprenyl-6-hydroxyphenol <=> 2-Polyprenyl-6-methoxyphenol. 2-Polyprenyl-6-hydroxyphenol + S-Adenosyl-L-methionine <=> 2-Polyprenyl-6-methoxyphenol + S-Adenosyl-L-homocysteine (R08769, EC 2.1.1.222). Catalysed by 2-polyprenyl-6-hydroxyphenyl methylase / 3-demethylubiquinone-9 3-methyltransferase: ubiG (BLTE_00180).
Step 6: 2-Polyprenyl-6-methoxyphenol <=> 2-Methoxy-6-all-trans-polyprenyl-1,4-benzoquinol. 2-Polyprenyl-6-methoxyphenol + Prephenate + Acceptor <=> 2-Methoxy-6-all-trans-polyprenyl-1,4-benzoquinol + Phenylpyruvate + CO2 + Reduced acceptor (R13440, EC 1.97.1.15). Catalysed by 2-(all-trans-polyprenyl)phenol 6-hydroxylase (prephenate) UbiU: BLTE_28630; 2-(all-trans-polyprenyl)phenol 6-hydroxylase (prephenate) UbiV: BLTE_28640.
